Cardiolipin Biosynthesis CL(20:3(11Z,14Z,17Z)/16:1(9Z)/20:5(5Z,8Z,11Z,14Z,17Z)/18:4(6Z,9Z,12Z,15Z)) (SMP0236328)

Organism: Homo sapiens
Category: Metabolite Pathway / Metabolic

Summary
Cardiolipin (CL) is an important component of the inner mitochondrial membrane where it constitutes about 20% of the total lipid composition. It is essential for the optimal function of numerous enzymes that are involved in mitochondrial energy metabolism (Wikipedia). Cardiolipin biosynthesis occurs mainly in the mitochondria, but there also exists an alternative synthesis route for CDP-diacylglycerol that takes place in the endoplasmic reticulum. This second route may supplement this pathway. All membrane-localized enzymes are coloured dark green in the image. First, dihydroxyacetone phosphate (or glycerone phosphate) from glycolysis is used by the cytosolic enzyme glycerol-3-phosphate dehydrogenase [NAD(+)] to synthesize sn-glycerol 3-phosphate. Second, the mitochondrial outer membrane enzyme glycerol-3-phosphate acyltransferase esterifies an acyl-group to the sn-1 position of sn-glycerol 3-phosphate to form 1-acyl-sn-glycerol 3-phosphate (lysophosphatidic acid or LPA). Third, the enzyme 1-acyl-sn-glycerol-3-phosphate acyltransferase converts LPA into phosphatidic acid (PA or 1,2-diacyl-sn-glycerol 3-phosphate) by esterifying an acyl-group to the sn-2 position of the glycerol backbone. PA is then transferred to the inner mitochondrial membrane to continue cardiolipin synthesis. Fourth, magnesium-dependent phosphatidate cytidylyltransferase catalyzes the conversion of PA into CDP-diacylglycerol. Fifth, CDP-diacylglycerol--glycerol-3-phosphate 3-phosphatidyltransferase synthesizes phosphatidylglycerophosphate (PGP). Sixth, phosphatidylglycerophosphatase and protein-tyrosine phosphatase dephosphorylates PGP to form phosphatidylglycerol (PG). Last, cardiolipin synthase catalyzes the synthesis of cardiolipin by transferring a phosphatidyl group from a second CDP-diacylglycerol to PG. It requires a divalent metal cation cofactor.

Reactions among these elements
1. Dihydroxyacetone phosphate + NADH => Glycerol 3-phosphate + NAD; catalyst: Glycerol-3-phosphate dehydrogenase [NAD(+)], cytoplasmic (GPD1)

Proteins
Glycerol-3-phosphate dehydrogenase [NAD(+)], cytoplasmic (GPD1, P21695); 1-Acyl-sn-glycerol-3-phosphate acyltransferase epsilon (AGPAT5, Q9NUQ2); Phosphatidate cytidylyltransferase 2 (CDS2, O95674); CDP-diacylglycerol--glycerol-3-phosphate 3-phosphatidyltransferase, mitochondrial (PGS1, Q32NB8); Phosphatidylglycerophosphatase and protein-tyrosine phosphatase 1 (PTPMT1, Q8WUK0); Cardiolipin synthase (CRLS1, Q9UJA2); Glycerol-3-phosphate acyltransferase

Genes in the diagram
GPAM

Metabolites
Coenzyme A; Cytidine monophosphate; Cytidine triphosphate; Dihydroxyacetone phosphate; Eicosatrienoyl-CoA; Glycerol 3-phosphate; Hydrogen Ion; NAD; NADH; Palmitoleyl-CoA; PG(16:0/16:0); Phosphate; Pyrophosphate; Water

References
PMID 16678169, PMID 21173190, PMID 22409430, PMID 16460752, PMID 24549054, PMID 7772607, PMID 14702039, PMID 17974005